One subsystem of P3_G8 (Mvgnu/glyclact), a genome-scale metabolic model of an organism or community that the file does not name: 12 reactions and 9 genes.
The model file names no subsystems; reactions are grouped by the subsystem or pathway that their identifiers have in BiGG, VMH, KEGG or MetaCyc, so a group may be only a fragment of its pathway.

1. Acetyl CoA C acyltransferase  decanoyl CoA, EC 2.3.1.16
   Acetyl-CoA + Decanoyl CoA ⇌ 3-Oxododecanoyl-CoA + Coenzyme A  (cytosol)
   Genes: MAJGOJGM_06862

2. Acetyl CoA C acyltransferase  dodecanoyl CoA
   Acetyl-CoA + Dodecanoyl CoA n C120CoA ⇌ 3-Oxotetradecanoyl-CoA + Coenzyme A  (cytosol)
   Genes: MAJGOJGM_06862

3. Acyl CoA dehydrogenase  2 methylbutnoyl CoA, EC 1.3.99.2
   2 2-Methylbutanoyl-CoA + O2 → 2 Trans-2-Methylbut-2-enoyl-CoA + 2 H2O  (cytosol)
   Genes: MAJGOJGM_00004 or MAJGOJGM_00634 or MAJGOJGM_06444

4. Acyl CoA dehydrogenase  decanoyl CoA, EC 1.3.99.3
   Decanoyl CoA + Nicotinamide adenine dinucleotide ⇌ Trans-Dec-2-enoyl-CoA + H+ + Nicotinamide adenine dinucleotide - reduced  (cytosol)
   Genes: MAJGOJGM_05407

5. Acyl CoA dehydrogenase  dodecanoyl CoA
   Dodecanoyl CoA n C120CoA + Nicotinamide adenine dinucleotide ⇌ H+ + Nicotinamide adenine dinucleotide - reduced + Trans Dodec 2 enoyl CoA  (cytosol)
   Genes: MAJGOJGM_05407

6. 3 hydroxyacyl CoA dehydratase  3 hydroxydodecanoyl CoA, EC 4.2.1.17, 4.2.1.74
   (S)-3-Hydroxydodecanoyl-CoA ⇌ H2O + Trans Dodec 2 enoyl CoA  (cytosol)
   Genes: MAJGOJGM_05925 or MAJGOJGM_06469

7. Acyl-CoA dehydrogenase (hexadecanoyl-CoA)
   Nicotinamide adenine dinucleotide + Palmitoyl-CoA (n-C16:0CoA) ⇌ H+ + Trans-Hexadec-2-enoyl-CoA + Nicotinamide adenine dinucleotide - reduced  (cytosol)
   Genes: MAJGOJGM_05407

8. Enoyl CoA hydratase  bacterial, EC 4.2.1.17
   2-Methylprop-2-enoyl-CoA + H2O + H+ ⇌ S 3 Hydroxyisobutyryl CoA C25H38N7O18P3S  (cytosol)
   Genes: MAJGOJGM_05925 or MAJGOJGM_06469

9. 3 hydroxyacyl CoA dehydrogenase  acetoacetyl CoA, EC 1.1.1.35
   Acetoacetyl-CoA + H+ + Nicotinamide adenine dinucleotide - reduced ⇌ S 3 Hydroxybutyryl CoA + Nicotinamide adenine dinucleotide  (cytosol)
   Genes: MAJGOJGM_02407

10. 3 hydroxyacyl CoA dehydratase  3 hydroxybutanoyl CoA, EC 4.2.1.150, 4.2.1.17, 4.2.1.55
   S 3 Hydroxybutyryl CoA ⇌ Crotonoyl-CoA + H2O  (cytosol)
   Genes: MAJGOJGM_05925 or MAJGOJGM_06469

11. 3 hydroxyacyl CoA dehydrogenase
   3-Hydroxy-2-methylpropanoate + Nicotinamide adenine dinucleotide → H+ + S Methylmalonate semialdehyde + Nicotinamide adenine dinucleotide - reduced  (cytosol)

12. B-ketoacyl synthetase (n-C14:0), EC 2.3.1.41
   Acetyl-CoA + 17 H+ + 6 Malonyl CoA + 12 Nicotinamide adenine dinucleotide phosphate - reduced → 6 CO2 + 7 Coenzyme A + 5 H2O + 12 Nicotinamide adenine dinucleotide phosphate + Tetradecanoate (n-C14:0)  (cytosol)
   Genes: MAJGOJGM_00245

Subsystem: Lipids